One subsystem of bin_001 (David-Lee86/min-com-choc), a genome-scale metabolic model of an organism or community that the file does not name: 5 reactions and 8 genes.

reaction | equation | compartment | EC | gene rule | PMID
5-Phosphoribosylamine:pyrophosphate phosphoribosyltransferase | 5-phospho-α-D-ribose 1-diphosphate + L-glutamine + H2O → 5-phospho-β-D-ribosylamine + diphosphate + L-glutamate | cytosol | - | bin_001_contig10_99060_100487_- | -
5-Phospho-D-ribosylamine:glycine ligase (ADP-forming) | 5-phospho-β-D-ribosylamine + ATP + glycine → H+ + ADP + phosphate + N1-(5-phospho-β-D-ribosyl)glycinamide | cytosol | - | bin_001_contig16_8158_9417_+ | -
10-Formyltetrahydrofolate:5'-phosphoribosylglycinamide | an N10-formyltetrahydrofolate + N1-(5-phospho-β-D-ribosyl)glycinamide → a tetrahydrofolate + N2-formyl-N1-(5-phospho-β-D-ribosyl)glycinamide + H+ | cytosol | - | bin_001_contig22_202284_202862_+ | -
5'-Phosphoribosylformylglycinamide:L-glutamine amido-ligase | ATP + N2-formyl-N1-(5-phospho-β-D-ribosyl)glycinamide + L-glutamine + H2O → H+ + L-glutamate + ADP + phosphate + 2-(formamido)-N1-(5-phospho-β-D-ribosyl)acetamidine | cytosol | - | (bin_001_contig8_89205_90335_+) or (bin_001_contig8_88555_89208_+) or (bin_001_contig8_90332_91402_+) or (bin_001_contig8_87897_88139_+) | -
2-(Formamido)-N1-(5-phosphoribosyl)acetamidine cyclo-ligase | ATP + 2-(formamido)-N1-(5-phospho-β-D-ribosyl)acetamidine → H+ + ADP + phosphate + 5-amino-1-(5-phospho-β-D-ribosyl)imidazole | cytosol | - | bin_001_contig22_201229_202287_+ | -

Subsystem: 5-aminoimidazole ribonucleotide biosynthesis I